Path2Models BMID000000140915: Biosynthesis of siderophore group nonribosomal peptides
Organism: Bacillus coagulans (strain 2-6)
1 reaction and 2 genes.
The model assigns no subsystems; reactions are grouped by the KEGG pathway of their KEGG reaction, so a group may be only a fragment of its pathway. Arrows are two-way because the pipeline did not curate directions.

reaction | equation | compartment | EC | gene rule | PMID
MNXR3070_i: chorismate hydroxymutase | chorismate(2-) <=> isochorismate(2-) | intracellular | 5.4.4.2, 5.4.99.6 | BCO26_2091 or MetaCyc_GHC1_2114_MONOMER | -

Genes: BCO26_2091, MetaCyc_GHC1_2114_MONOMER